reductive acetyl coenzyme A pathway I (homoacetogenic bacteria) in an organism or community that the file does not name
Subsystem of miBC2022_Anaerocaecibacter_muris_CLA_AA_M11-draft (thh32/MiMiC2), a genome-scale metabolic model of an organism or community that the file does not name. It holds 3 reactions and 2 genes.

reaction | equation | compartment | EC | gene rule | PMID
Formate:tetrahydrofolate ligase (ADP-forming) | ATP + Formate + Tetrahydrofolate -> ADP + Phosphate + 10-Formyltetrahydrofolate | cytosol | 6.3.4.3 | NODE_1_length_400106_cov_444.264081_121147_122736 | -
5,10-Methenyltetrahydrofolate 5-hydrolase(decyclizing) | H2O + 5-10-Methenyltetrahydrofolate <-> H+ + 10-Formyltetrahydrofolate | cytosol | 3.5.4.9 | NODE_5_length_175385_cov_428.275281_50000_50830 | -
5,10-methylenetetrahydrofolate:NADP+ oxidoreductase | NADP + 5-10-Methylenetetrahydrofolate <-> NADPH + 5-10-Methenyltetrahydrofolate | cytosol | 1.5.1.5 | NODE_5_length_175385_cov_428.275281_50000_50830 | -